Path2Models BMID000000142434: Xylene degradation
Organism: Propionibacterium acnes HL096PA1
2 reactions and 2 genes.
The model assigns no subsystems; reactions are grouped by the KEGG pathway of their KEGG reaction, so a group may be only a fragment of its pathway. Arrows are two-way because the pipeline did not curate directions.

- H(+) + NADH(2-) + propionyl-CoA(4-) <=> CoA + NAD(+) + propanal in the intracellular. propanal:NAD+ oxidoreductase (CoA-acylating) (EC 1.2.1.10, 1.2.1.27), encoded by PAGK_1670.
- H(+) + NADH(2-) + dioxygen + p-cumate <=> cis-5,6-dihydroxy-4-isopropylcyclohexa-1,3-dienecarboxylate + NAD(+) in the intracellular. R05247 (EC 1.13.11.-, 1.14.12.-), encoded by PAGK_0633.

Genes: PAGK_1670, PAGK_0633